# Biosynthesis of secondary metabolites - Staphylococcus shinii (part 1 of 2)
KEGG pathway spsd01110
Organism: Staphylococcus shinii (Prokaryotes > Bacteria > Bacilli > Staphylococcus)
Genes are placed on KEGG's reference pathway by orthology. The organism may not use every step.
Only part of this genome's gene assignments is listed here.
Class: Pathway map

Valine/isoleucine biosynthesis, pyruvate => valine / 2-oxobutanoate => isoleucine (module M00019, complete in this genome)
(1) Pyruvate <=> (S)-2-Acetolactate. (S)-2-Acetolactate + CO2 <=> 2 Pyruvate (R00226, EC 2.2.1.6). Catalysed by acetolactate synthase I/II/III large subunit: ilvB (JMB28_04860); acetolactate synthase I/III small subunit: ilvN (JMB28_04855).
(2) (S)-2-Acetolactate <=> 3-Hydroxy-3-methyl-2-oxobutanoic acid (R05071, EC 1.1.1.86). Catalysed by ketol-acid reductoisomerase: ilvC (JMB28_04850).
(3) 3-Hydroxy-3-methyl-2-oxobutanoic acid <=> (R)-2,3-Dihydroxy-3-methylbutanoate. (R)-2,3-Dihydroxy-3-methylbutanoate + NADP+ <=> 3-Hydroxy-3-methyl-2-oxobutanoic acid + NADPH + H+ (R04440, EC 1.1.1.86). Catalysed by ketol-acid reductoisomerase: ilvC.
* Alternative to steps 2-3: (S)-2-Acetolactate => (R)-2,3-Dihydroxy-3-methylbutanoate. (R)-2,3-Dihydroxy-3-methylbutanoate + NADP+ <=> (S)-2-Acetolactate + NADPH + H+ (R04439, EC 1.1.1.86). Catalysed by ketol-acid reductoisomerase: ilvC.
(4) (R)-2,3-Dihydroxy-3-methylbutanoate <=> 3-Methyl-2-oxobutanoic acid. (R)-2,3-Dihydroxy-3-methylbutanoate <=> 3-Methyl-2-oxobutanoic acid + H2O (R04441, EC 4.2.1.9). Catalysed by dihydroxy-acid dehydratase: ilvD (JMB28_04865), ilvD (JMB28_12565).
(5) 3-Methyl-2-oxobutanoic acid <=> L-Valine. L-Valine + 2-Oxoglutarate <=> 3-Methyl-2-oxobutanoic acid + L-Glutamate (R01214, EC 2.6.1.42). Catalysed by branched-chain amino acid aminotransferase: JMB28_11685.
(6) New starting compound: 2-Oxobutanoate <=> (S)-2-Aceto-2-hydroxybutanoate. Pyruvate + 2-Oxobutanoate <=> (S)-2-Aceto-2-hydroxybutanoate + CO2 (R08648, EC 2.2.1.6). Catalysed by acetolactate synthase I/II/III large subunit: ilvB; acetolactate synthase I/III small subunit: ilvN.
(7) (S)-2-Aceto-2-hydroxybutanoate <=> (R)-3-Hydroxy-3-methyl-2-oxopentanoate (R05069, EC 1.1.1.86). Catalysed by ketol-acid reductoisomerase: ilvC.
(8) (R)-3-Hydroxy-3-methyl-2-oxopentanoate <=> (R)-2,3-Dihydroxy-3-methylpentanoate. (R)-2,3-Dihydroxy-3-methylpentanoate + NADP+ <=> (R)-3-Hydroxy-3-methyl-2-oxopentanoate + NADPH + H+ (R05068, EC 1.1.1.86). Catalysed by ketol-acid reductoisomerase: ilvC.
(9) (R)-2,3-Dihydroxy-3-methylpentanoate <=> (S)-3-Methyl-2-oxopentanoic acid. (R)-2,3-Dihydroxy-3-methylpentanoate <=> (S)-3-Methyl-2-oxopentanoic acid + H2O (R05070, EC 4.2.1.9). Catalysed by dihydroxy-acid dehydratase: ilvD.
(10) (S)-3-Methyl-2-oxopentanoic acid <=> L-Isoleucine. L-Isoleucine + 2-Oxoglutarate <=> (S)-3-Methyl-2-oxopentanoic acid + L-Glutamate (R02199, EC 2.6.1.42). Catalysed by branched-chain amino acid aminotransferase: JMB28_11685.

Riboflavin biosynthesis, plants and bacteria, GTP => riboflavin/FMN/FAD (module M00125, complete in this genome)
(1) GTP <=> 2,5-Diamino-6-(5-phospho-D-ribosylamino)pyrimidin-4(3H)-one. GTP + 4 H2O <=> Formate + 2,5-Diamino-6-(5-phospho-D-ribosylamino)pyrimidin-4(3H)-one + 2 Orthophosphate (R00425, EC 3.5.4.25). Catalysed by 3,4-dihydroxy 2-butanone 4-phosphate synthase / GTP cyclohydrolase II: ribA (JMB28_05910).
(2) 2,5-Diamino-6-(5-phospho-D-ribosylamino)pyrimidin-4(3H)-one <=> 5-Amino-6-(5'-phosphoribosylamino)uracil. 2,5-Diamino-6-(5-phospho-D-ribosylamino)pyrimidin-4(3H)-one + H2O <=> 5-Amino-6-(5'-phosphoribosylamino)uracil + Ammonia (R03459, EC 3.5.4.26). Catalysed by diaminohydroxyphosphoribosylaminopyrimidine deaminase / 5-amino-6-(5-phosphoribosylamino)uracil reductase: ribD (JMB28_05900).
(3) 5-Amino-6-(5'-phosphoribosylamino)uracil <=> 5-Amino-6-(5'-phospho-D-ribitylamino)uracil. 5-Amino-6-(5'-phospho-D-ribitylamino)uracil + NADP+ <=> 5-Amino-6-(5'-phosphoribosylamino)uracil + NADPH + H+ (R03458, EC 1.1.1.193). Catalysed by diaminohydroxyphosphoribosylaminopyrimidine deaminase / 5-amino-6-(5-phosphoribosylamino)uracil reductase: ribD.
(4) 5-Amino-6-(5'-phospho-D-ribitylamino)uracil <=> 5-Amino-6-(1-D-ribitylamino)uracil. 5-Amino-6-(5'-phospho-D-ribitylamino)uracil + H2O <=> 5-Amino-6-(1-D-ribitylamino)uracil + Orthophosphate (R07280, EC 3.1.3.104). Catalysed by 5-amino-6-(5-phospho-D-ribitylamino)uracil phosphatase: JMB28_09780.
(5) New starting compound: D-Ribulose 5-phosphate <=> L-3,4-Dihydroxybutan-2-one 4-phosphate. D-Ribulose 5-phosphate <=> L-3,4-Dihydroxybutan-2-one 4-phosphate + Formate (R07281, EC 4.1.99.12). Catalysed by 3,4-dihydroxy 2-butanone 4-phosphate synthase / GTP cyclohydrolase II: ribA.
(6) 5-Amino-6-(1-D-ribitylamino)uracil + L-3,4-Dihydroxybutan-2-one 4-phosphate <=> 6,7-Dimethyl-8-(D-ribityl)lumazine. 5-Amino-6-(1-D-ribitylamino)uracil + L-3,4-Dihydroxybutan-2-one 4-phosphate <=> 6,7-Dimethyl-8-(D-ribityl)lumazine + 2 H2O + Orthophosphate (R04457, EC 2.5.1.78). Catalysed by 6,7-dimethyl-8-ribityllumazine synthase: JMB28_05915.
(7) 6,7-Dimethyl-8-(D-ribityl)lumazine <=> Riboflavin. 2 6,7-Dimethyl-8-(D-ribityl)lumazine <=> Riboflavin + 5-Amino-6-(1-D-ribitylamino)uracil (R00066, EC 2.5.1.9). Catalysed by riboflavin synthase: ribE (JMB28_05905).
(8) Riboflavin <=> FMN. ATP + Riboflavin <=> ADP + FMN (R00549, EC 2.7.1.26). Catalysed by riboflavin kinase / FMN adenylyltransferase: ribF (JMB28_08365).
(9) FMN <=> FAD. ATP + FMN <=> Diphosphate + FAD (R00161, EC 2.7.7.2). Catalysed by riboflavin kinase / FMN adenylyltransferase: ribF.

Menaquinone biosynthesis, chorismate (+ polyprenyl-PP) => menaquinol (module M00116, complete in this genome)
(1) Chorismate <=> Isochorismate (R01717, EC 5.4.4.2). Catalysed by menaquinone-specific isochorismate synthase: JMB28_09470.
(2) Isochorismate <=> 2-Succinyl-5-enolpyruvyl-6-hydroxy-3-cyclohexene-1-carboxylate. Isochorismate + 2-Oxoglutarate <=> 2-Succinyl-5-enolpyruvyl-6-hydroxy-3-cyclohexene-1-carboxylate + CO2 (R08165, EC 2.2.1.9). Catalysed by 2-succinyl-5-enolpyruvyl-6-hydroxy-3-cyclohexene-1-carboxylate synthase: menD (JMB28_09465).
(3) 2-Succinyl-5-enolpyruvyl-6-hydroxy-3-cyclohexene-1-carboxylate <=> (1R,6R)-6-Hydroxy-2-succinylcyclohexa-2,4-diene-1-carboxylate. 2-Succinyl-5-enolpyruvyl-6-hydroxy-3-cyclohexene-1-carboxylate <=> (1R,6R)-6-Hydroxy-2-succinylcyclohexa-2,4-diene-1-carboxylate + Pyruvate (R08166, EC 4.2.99.20). Catalysed by 2-succinyl-6-hydroxy-2,4-cyclohexadiene-1-carboxylate synthase: menH (JMB28_09460).
(4) (1R,6R)-6-Hydroxy-2-succinylcyclohexa-2,4-diene-1-carboxylate <=> 2-Succinylbenzoate. 2-Succinylbenzoate + H2O <=> (1R,6R)-6-Hydroxy-2-succinylcyclohexa-2,4-diene-1-carboxylate (R04031, EC 4.2.1.113). Catalysed by o-succinylbenzoate synthase: menC (JMB28_05800).
(5) 2-Succinylbenzoate <=> 2-Succinylbenzoyl-CoA. ATP + 2-Succinylbenzoate + CoA <=> AMP + Diphosphate + 2-Succinylbenzoyl-CoA (R04030, EC 6.2.1.26). Catalysed by o-succinylbenzoate---CoA ligase: menE (JMB28_05795).
(6) 2-Succinylbenzoyl-CoA <=> 1,4-Dihydroxy-2-naphthoyl-CoA. 2-Succinylbenzoyl-CoA <=> 1,4-Dihydroxy-2-naphthoyl-CoA + H2O (R07263, EC 4.1.3.36). Catalysed by naphthoate synthase: menB (JMB28_09455).
(7) 1,4-Dihydroxy-2-naphthoyl-CoA <=> 1,4-Dihydroxy-2-naphthoate. 1,4-Dihydroxy-2-naphthoyl-CoA + H2O <=> 1,4-Dihydroxy-2-naphthoate + CoA (R07262, EC 3.1.2.28). Catalysed by 1,4-dihydroxy-2-naphthoyl-CoA hydrolase: JMB28_09930.
(8) 1,4-Dihydroxy-2-naphthoate + all-trans-Polyprenyl diphosphate <=> Demethylmenaquinol. all-trans-Polyprenyl diphosphate + 1,4-Dihydroxy-2-naphthoate <=> Demethylmenaquinol + Diphosphate + CO2 (R10757, EC 2.5.1.74). Catalysed by 1,4-dihydroxy-2-naphthoate polyprenyltransferase: JMB28_09475.
(9) Demethylmenaquinol <=> Menaquinol. Demethylmenaquinol + S-Adenosyl-L-methionine <=> Menaquinol + S-Adenosyl-L-homocysteine (R09736, EC 2.1.1.163). Catalysed by demethylmenaquinone methyltransferase / 2-methoxy-6-polyprenyl-1,4-benzoquinol methylase: JMB28_07295.

Siroheme biosynthesis, glutamyl-tRNA => siroheme (module M00846, complete in this genome)
(1) L-Glutamyl-tRNA(Glu) <=> (S)-4-Amino-5-oxopentanoate. L-Glutamyl-tRNA(Glu) + NADPH + H+ <=> (S)-4-Amino-5-oxopentanoate + tRNA(Glu) + NADP+ (R04109, EC 1.2.1.70). Catalysed by glutamyl-tRNA reductase: JMB28_06380.
(2) (S)-4-Amino-5-oxopentanoate <=> 5-Aminolevulinate. 5-Aminolevulinate <=> (S)-4-Amino-5-oxopentanoate (R02272, EC 5.4.3.8). Catalysed by glutamate-1-semialdehyde 2,1-aminomutase: JMB28_05345, hemL (JMB28_06405).
(3) 5-Aminolevulinate <=> Porphobilinogen. 2 5-Aminolevulinate <=> Porphobilinogen + 2 H2O (R00036, EC 4.2.1.24). Catalysed by porphobilinogen synthase: hemB (JMB28_06400).
(4) Porphobilinogen <=> Hydroxymethylbilane. 4 Porphobilinogen + H2O <=> Hydroxymethylbilane + 4 Ammonia (R00084, EC 2.5.1.61). Catalysed by hydroxymethylbilane synthase: hemC (JMB28_06390).
(5) Hydroxymethylbilane <=> Uroporphyrinogen III. Hydroxymethylbilane <=> Uroporphyrinogen III + H2O (R03165, EC 4.2.1.75). Catalysed by uroporphyrinogen-III synthase: JMB28_06395.
(6) Uroporphyrinogen III <=> Precorrin 2. 2 S-Adenosyl-L-methionine + Uroporphyrinogen III <=> 2 S-Adenosyl-L-homocysteine + Precorrin 2 (R03194, EC 2.1.1.107). Catalysed by uroporphyrin-III C-methyltransferase: cobA (JMB28_03155), cobA (JMB28_13350).
(7) Precorrin 2 <=> Sirohydrochlorin. Precorrin 2 + NAD+ <=> Sirohydrochlorin + NADH + H+ (R03947, EC 1.3.1.76). Catalysed by precorrin-2 dehydrogenase: JMB28_13340.
(8) Sirohydrochlorin <=> Siroheme. Siroheme + 2 H+ <=> Fe2+ + Sirohydrochlorin (R02864, EC 4.99.1.4). Catalysed by sirohydrochlorin ferrochelatase: JMB28_13345.

Shikimate pathway, phosphoenolpyruvate + erythrose-4P => chorismate (module M00022, complete in this genome)
(1) Phosphoenolpyruvate + D-Erythrose 4-phosphate <=> 2-Dehydro-3-deoxy-D-arabino-heptonate 7-phosphate. Phosphoenolpyruvate + D-Erythrose 4-phosphate + H2O <=> 2-Dehydro-3-deoxy-D-arabino-heptonate 7-phosphate + Orthophosphate (R01826, EC 2.5.1.54). Catalysed by 3-deoxy-7-phosphoheptulonate synthase / chorismate mutase: JMB28_06055.
(2) 2-Dehydro-3-deoxy-D-arabino-heptonate 7-phosphate <=> 3-Dehydroquinate. 2-Dehydro-3-deoxy-D-arabino-heptonate 7-phosphate <=> 3-Dehydroquinate + Orthophosphate (R03083, EC 4.2.3.4). Catalysed by 3-dehydroquinate synthase: JMB28_07315.
(3) 3-Dehydroquinate <=> 3-Dehydroshikimate. 3-Dehydroquinate <=> 3-Dehydroshikimate + H2O (R03084, EC 4.2.1.10). Catalysed by 3-dehydroquinate dehydratase I: JMB28_10215.
(4) 3-Dehydroshikimate <=> Shikimate. Shikimate + NADP+ <=> 3-Dehydroshikimate + NADPH + H+ (R02413, EC 1.1.1.25). Catalysed by shikimate dehydrogenase: aroE (JMB28_06715).
(5) Shikimate <=> Shikimate 3-phosphate. ATP + Shikimate <=> ADP + Shikimate 3-phosphate (R02412, EC 2.7.1.71). Catalysed by shikimate kinase: JMB28_06995.
(6) Shikimate 3-phosphate <=> 5-O-(1-Carboxyvinyl)-3-phosphoshikimate. Phosphoenolpyruvate + Shikimate 3-phosphate <=> Orthophosphate + 5-O-(1-Carboxyvinyl)-3-phosphoshikimate (R03460, EC 2.5.1.19). Catalysed by 3-phosphoshikimate 1-carboxyvinyltransferase: aroA (JMB28_07320).
(7) 5-O-(1-Carboxyvinyl)-3-phosphoshikimate <=> Chorismate. 5-O-(1-Carboxyvinyl)-3-phosphoshikimate <=> Chorismate + Orthophosphate (R01714, EC 4.2.3.5). Catalysed by chorismate synthase: aroC (JMB28_07310).

Tryptophan biosynthesis, chorismate => tryptophan (module M00023, complete in this genome)
(1) Chorismate <=> Anthranilate. Chorismate + Ammonia <=> Anthranilate + Pyruvate + H2O (R00985, EC 4.1.3.27). Catalysed by anthranilate synthase component I: JMB28_07810; anthranilate synthase component II: JMB28_07805. Alternatively: Chorismate + L-Glutamine <=> Anthranilate + Pyruvate + L-Glutamate (R00986, EC 4.1.3.27). Catalysed by anthranilate synthase component I: JMB28_07810; anthranilate synthase component II: JMB28_07805.
(2) Anthranilate <=> N-(5-Phospho-D-ribosyl)anthranilate. N-(5-Phospho-D-ribosyl)anthranilate + Diphosphate <=> Anthranilate + 5-Phospho-alpha-D-ribose 1-diphosphate (R01073, EC 2.4.2.18). Catalysed by anthranilate phosphoribosyltransferase: trpD (JMB28_07800).
(3) N-(5-Phospho-D-ribosyl)anthranilate <=> 1-(2-Carboxyphenylamino)-1-deoxy-D-ribulose 5-phosphate (R03509, EC 5.3.1.24). Catalysed by phosphoribosylanthranilate isomerase: JMB28_07790.
(4) 1-(2-Carboxyphenylamino)-1-deoxy-D-ribulose 5-phosphate <=> Indoleglycerol phosphate. 1-(2-Carboxyphenylamino)-1-deoxy-D-ribulose 5-phosphate <=> Indoleglycerol phosphate + CO2 + H2O (R03508, EC 4.1.1.48). Catalysed by indole-3-glycerol phosphate synthase: trpC (JMB28_07795).
(5) Indoleglycerol phosphate <=> L-Tryptophan. L-Serine + Indoleglycerol phosphate <=> L-Tryptophan + D-Glyceraldehyde 3-phosphate + H2O (R02722, EC 4.2.1.20). Catalysed by tryptophan synthase alpha chain: JMB28_07780; tryptophan synthase beta chain: trpB (JMB28_07785).

Threonine biosynthesis, aspartate => homoserine => threonine (module M00018, complete in this genome)
(1) L-Aspartate <=> 4-Phospho-L-aspartate. ATP + L-Aspartate <=> ADP + 4-Phospho-L-aspartate (R00480, EC 2.7.2.4). Catalysed by aspartate kinase: JMB28_07700, JMB28_08090.
(2) 4-Phospho-L-aspartate <=> L-Aspartate 4-semialdehyde. L-Aspartate 4-semialdehyde + Orthophosphate + NADP+ <=> 4-Phospho-L-aspartate + NADPH + H+ (R02291, EC 1.2.1.11). Catalysed by aspartate-semialdehyde dehydrogenase: JMB28_07695.
(3) L-Aspartate 4-semialdehyde <=> L-Homoserine. L-Homoserine + NAD+ <=> L-Aspartate 4-semialdehyde + NADH + H+ (R01773, EC 1.1.1.3). Catalysed by homoserine dehydrogenase: JMB28_08085. Alternatively: L-Homoserine + NADP+ <=> L-Aspartate 4-semialdehyde + NADPH + H+ (R01775, EC 1.1.1.3). Catalysed by homoserine dehydrogenase: JMB28_08085.
(4) L-Homoserine <=> O-Phospho-L-homoserine. ATP + L-Homoserine <=> ADP + O-Phospho-L-homoserine (R01771, EC 2.7.1.39). Catalysed by homoserine kinase: JMB28_08075.
(5) O-Phospho-L-homoserine <=> L-Threonine. O-Phospho-L-homoserine + H2O <=> L-Threonine + Orthophosphate (R01466, EC 4.2.3.1). Catalysed by threonine synthase: JMB28_08080.

Pantothenate biosynthesis, valine/L-aspartate => pantothenate (module M00119, complete in this genome)
(1) L-Valine <=> 3-Methyl-2-oxobutanoic acid. Reaction R01214 (JMB28_11685), as in step 5 of module M00019.
(2) 3-Methyl-2-oxobutanoic acid <=> 2-Dehydropantoate. 5,10-Methylenetetrahydrofolate + 3-Methyl-2-oxobutanoic acid + H2O <=> Tetrahydrofolate + 2-Dehydropantoate (R01226, EC 2.1.2.11). Catalysed by 3-methyl-2-oxobutanoate hydroxymethyltransferase: panB (JMB28_01370).
(3) 2-Dehydropantoate <=> (R)-Pantoate. (R)-Pantoate + NADP+ <=> 2-Dehydropantoate + NADPH + H+ (R02472, EC 1.1.1.169). Catalysed by 2-dehydropantoate 2-reductase: JMB28_01365, panE (JMB28_01875).
(4) New starting compound: L-Aspartate <=> beta-Alanine. L-Aspartate <=> beta-Alanine + CO2 (R00489, EC 4.1.1.11). Catalysed by aspartate 1-decarboxylase: JMB28_05515.
(5) (R)-Pantoate + beta-Alanine <=> Pantothenate. ATP + (R)-Pantoate + beta-Alanine <=> AMP + Diphosphate + Pantothenate (R02473, EC 6.3.2.1). Catalysed by pantoate--beta-alanine ligase: JMB28_01375.

Leucine biosynthesis, 2-oxoisovalerate => 2-oxoisocaproate (module M00432, complete in this genome)
(1) 3-Methyl-2-oxobutanoic acid + Acetyl-CoA <=> alpha-Isopropylmalate. alpha-Isopropylmalate + CoA <=> Acetyl-CoA + 3-Methyl-2-oxobutanoic acid + H2O (R01213, EC 2.3.3.13). Catalysed by 2-isopropylmalate synthase: JMB28_04845.
(2) alpha-Isopropylmalate <=> (2R,3S)-3-Isopropylmalate. alpha-Isopropylmalate <=> 2-Isopropylmaleate + H2O (R03968, EC 4.2.1.33). Catalysed by 3-isopropylmalate/(R)-2-methylmalate dehydratase large subunit: leuC (JMB28_04835); 3-isopropylmalate/(R)-2-methylmalate dehydratase small subunit: leuD (JMB28_04830). Then: (2R,3S)-3-Isopropylmalate <=> 2-Isopropylmaleate + H2O (R04001, EC 4.2.1.33). Catalysed by 3-isopropylmalate/(R)-2-methylmalate dehydratase large subunit: leuC; 3-isopropylmalate/(R)-2-methylmalate dehydratase small subunit: leuD.
(3) (2R,3S)-3-Isopropylmalate => 4-Methyl-2-oxopentanoate. (2R,3S)-3-Isopropylmalate + NAD+ <=> (2S)-2-Isopropyl-3-oxosuccinate + NADH + H+ (R04426, EC 1.1.1.85). Catalysed by 3-isopropylmalate dehydrogenase: leuB (JMB28_04840). Then: 4-Methyl-2-oxopentanoate + CO2 <=> (2S)-2-Isopropyl-3-oxosuccinate (R01652). Non-enzymatic.

Staphyloxanthin biosynthesis, bacteria, farnesyl-PP => staphyloxanthin (module M01038, complete in this genome)
(1) trans,trans-Farnesyl diphosphate <=> Presqualene diphosphate. 2 trans,trans-Farnesyl diphosphate <=> Diphosphate + Presqualene diphosphate (R00702, EC 2.5.1.21, 2.5.1.96). Catalysed by farnesyl-diphosphate farnesyltransferase: JMB28_06430; 4,4'-diapophytoene synthase: JMB28_00830.
(2) Presqualene diphosphate <=> 4,4'-Diapophytoene. Presqualene diphosphate <=> 4,4'-Diapophytoene + Diphosphate (R09793, EC 2.5.1.96). Catalysed by 4,4'-diapophytoene synthase: JMB28_00830.
(3) 4,4'-Diapophytoene <=> 4,4'-Diaponeurosporene. 4,4'-Diapophytoene + 3 FAD <=> 4,4'-Diaponeurosporene + 3 FADH2 (R07653, EC 1.3.8.2). Catalysed by 4,4'-diapophytoene desaturase: crtI (JMB28_00835).
(4) 4,4'-Diaponeurosporene => 4,4'-Diaponeurosporen-4-al. 4,4'-Diaponeurosporene + 2 Reduced acceptor + 2 Oxygen <=> 4,4'-Diaponeurosporen-4-al + 2 Acceptor + 3 H2O (R09727, EC 1.14.99.44). Catalysed by diapolycopene oxygenase: JMB28_00820.
(5) 4,4'-Diaponeurosporen-4-al => 4,4'-Diaponeurosporenic acid. 4,4'-Diaponeurosporen-4-al + Reduced acceptor + Oxygen <=> 4,4'-Diaponeurosporenic acid + Acceptor + H2O (R09728, EC 1.2.99.-). Catalysed by 4,4'-diapolycopenoate synthase / 4,4'-diaponeurosporenal dehydrogenase: JMB28_05070; diapolycopene oxygenase: JMB28_00820.
(6) 4,4'-Diaponeurosporenic acid <=> Glucosyl-4,4'-diaponeurosporenoate. Reaction R07655.
(7) Glucosyl-4,4'-diaponeurosporenoate <=> Staphyloxanthin (R07656, EC 2.3.1.-). Catalysed by glycosyl-4,4'-diaponeurosporenoate acyltransferase: JMB28_00815.

C10-C20 isoprenoid biosynthesis, bacteria (module M00364, complete in this genome)
(1) Dimethylallyl diphosphate + Isopentenyl diphosphate <=> Geranyl diphosphate. Dimethylallyl diphosphate + Isopentenyl diphosphate <=> Diphosphate + Geranyl diphosphate (R01658, EC 2.5.1.1). Catalysed by geranylgeranyl diphosphate synthase, type II: JMB28_07075.
(2) Geranyl diphosphate + Isopentenyl diphosphate <=> trans,trans-Farnesyl diphosphate. Geranyl diphosphate + Isopentenyl diphosphate <=> Diphosphate + trans,trans-Farnesyl diphosphate (R02003, EC 2.5.1.10). Catalysed by geranylgeranyl diphosphate synthase, type II: JMB28_07075.
(3) trans,trans-Farnesyl diphosphate + Isopentenyl diphosphate <=> Geranylgeranyl diphosphate. trans,trans-Farnesyl diphosphate + Isopentenyl diphosphate <=> Diphosphate + Geranylgeranyl diphosphate (R02061, EC 2.5.1.29). Catalysed by geranylgeranyl diphosphate synthase, type II: JMB28_07075.

Staphyloferrin A biosynthesis, L-ornithine => staphyloferrin A (module M00876, complete in this genome)
(1) L-Ornithine <=> D-Ornithine (R00672, EC 5.1.1.12). Catalysed by ornithine racemase: JMB28_04200.
(2) D-Ornithine + Citrate <=> N5-Citryl-D-ornithine. D-Ornithine + Citrate + ATP <=> N5-Citryl-D-ornithine + AMP + Diphosphate (R12353, EC 6.3.2.58). Catalysed by D-ornithine---citrate ligase: JMB28_04185.
(3) N5-Citryl-D-ornithine + Citrate <=> Staphyloferrin A. N5-Citryl-D-ornithine + Citrate + ATP <=> Staphyloferrin A + AMP + Diphosphate (R12354, EC 6.3.2.57). Catalysed by staphyloferrin A synthase: JMB28_04195.

Cysteine biosynthesis, serine => cysteine (module M00021, complete in this genome)
(1) L-Serine <=> O-Acetyl-L-serine. L-Serine + Acetyl-CoA <=> O-Acetyl-L-serine + CoA (R00586, EC 2.3.1.30). Catalysed by serine O-acetyltransferase: cysE (JMB28_12115).
(2) O-Acetyl-L-serine + Hydrogen sulfide <=> L-Cysteine. O-Acetyl-L-serine + Hydrogen sulfide <=> L-Cysteine + Acetate (R00897, EC 2.5.1.47). Catalysed by cysteine synthase: cysK (JMB28_12275).

Histidine biosynthesis, PRPP => histidine (module M00026, partly present)
(1) 5-Phospho-alpha-D-ribose 1-diphosphate <=> 1-(5-Phospho-D-ribosyl)-ATP. 1-(5-Phospho-D-ribosyl)-ATP + Diphosphate <=> ATP + 5-Phospho-alpha-D-ribose 1-diphosphate (R01071, EC 2.4.2.17). Catalysed by ATP phosphoribosyltransferase: JMB28_02805.
(2) 1-(5-Phospho-D-ribosyl)-ATP <=> Phosphoribosyl-AMP. 1-(5-Phospho-D-ribosyl)-ATP + H2O <=> Phosphoribosyl-AMP + Diphosphate (R04035, EC 3.6.1.31). Catalysed by phosphoribosyl-AMP cyclohydrolase / phosphoribosyl-ATP pyrophosphohydrolase: JMB28_02770.
(3) Phosphoribosyl-AMP <=> 5-(5-Phospho-D-ribosylaminoformimino)-1-(5-phosphoribosyl)-imidazole-4-carboxamide. Phosphoribosyl-AMP + H2O <=> 5-(5-Phospho-D-ribosylaminoformimino)-1-(5-phosphoribosyl)-imidazole-4-carboxamide (R04037, EC 3.5.4.19). Catalysed by phosphoribosyl-AMP cyclohydrolase / phosphoribosyl-ATP pyrophosphohydrolase: JMB28_02770.
(4) 5-(5-Phospho-D-ribosylaminoformimino)-1-(5-phosphoribosyl)-imidazole-4-carboxamide <=> N-(5'-Phospho-D-1'-ribulosylformimino)-5-amino-1-(5''-phospho-D-ribosyl)-4-imidazolecarboxamide (R04640, EC 5.3.1.16). Catalysed by phosphoribosylformimino-5-aminoimidazole carboxamide ribotide isomerase: JMB28_02780.
(5) N-(5'-Phospho-D-1'-ribulosylformimino)-5-amino-1-(5''-phospho-D-ribosyl)-4-imidazolecarboxamide <=> D-erythro-1-(Imidazol-4-yl)glycerol 3-phosphate. N-(5'-Phospho-D-1'-ribulosylformimino)-5-amino-1-(5''-phospho-D-ribosyl)-4-imidazolecarboxamide + L-Glutamine <=> D-erythro-1-(Imidazol-4-yl)glycerol 3-phosphate + 1-(5'-Phosphoribosyl)-5-amino-4-imidazolecarboxamide + L-Glutamate (R04558, EC 4.3.2.10). Catalysed by imidazole glycerol-phosphate synthase subunit HisF: hisF (JMB28_02775); imidazole glycerol-phosphate synthase subunit HisH: hisH (JMB28_02785).
(6) D-erythro-1-(Imidazol-4-yl)glycerol 3-phosphate <=> 3-(Imidazol-4-yl)-2-oxopropyl phosphate. D-erythro-1-(Imidazol-4-yl)glycerol 3-phosphate <=> 3-(Imidazol-4-yl)-2-oxopropyl phosphate + H2O (R03457, EC 4.2.1.19). Catalysed by imidazoleglycerol-phosphate dehydratase: hisB (JMB28_02790).
(7) 3-(Imidazol-4-yl)-2-oxopropyl phosphate <=> L-Histidinol phosphate. L-Histidinol phosphate + 2-Oxoglutarate <=> 3-(Imidazol-4-yl)-2-oxopropyl phosphate + L-Glutamate (R03243, EC 2.6.1.9). Catalysed by histidinol-phosphate aminotransferase: JMB28_02795, hisC (JMB28_10780).
(8) L-Histidinol phosphate <=> L-Histidinol. Reaction R03013.
(9) L-Histidinol <=> L-Histidinal. L-Histidinol + NAD+ <=> L-Histidinal + NADH + H+ (R03012, EC 1.1.1.23). Catalysed by histidinol dehydrogenase: JMB28_02800.
(10) L-Histidinal <=> L-Histidine. L-Histidinal + H2O + NAD+ <=> L-Histidine + NADH + H+ (R01163, EC 1.1.1.23). Catalysed by histidinol dehydrogenase: JMB28_02800.

Heme biosynthesis, plants and bacteria, glutamate => heme (module M00121, partly present)
(1) L-Glutamate <=> L-Glutamyl-tRNA(Glu). Reaction R05578.
(2) L-Glutamyl-tRNA(Glu) <=> (S)-4-Amino-5-oxopentanoate. Reaction R04109 (JMB28_06380), as in step 1 of module M00846.
(3) (S)-4-Amino-5-oxopentanoate <=> 5-Aminolevulinate. Reaction R02272 (JMB28_05345, hemL), as in step 2 of module M00846.
(4) 5-Aminolevulinate <=> Porphobilinogen. Reaction R00036 (hemB), as in step 3 of module M00846.
(5) Porphobilinogen <=> Hydroxymethylbilane. Reaction R00084 (hemC), as in step 4 of module M00846.
(6) Hydroxymethylbilane <=> Uroporphyrinogen III. Reaction R03165 (JMB28_06395), as in step 5 of module M00846.
(7) Uroporphyrinogen III <=> Coproporphyrinogen III. Uroporphyrinogen III <=> Coproporphyrinogen III + 4 CO2 (R03197, EC 4.1.1.37). Catalysed by uroporphyrinogen decarboxylase: hemE (JMB28_05700).
(8) Coproporphyrinogen III <=> Protoporphyrinogen IX. Reaction R03220 or R06895.
(9) Protoporphyrinogen IX <=> Protoporphyrin. Protoporphyrinogen IX + 3 Oxygen <=> Protoporphyrin + 3 Hydrogen peroxide (R03222, EC 1.3.3.4). Catalysed by protoporphyrinogen/coproporphyrinogen III oxidase: JMB28_05710.
(10) Protoporphyrin <=> Heme. Protoporphyrin + Fe2+ <=> Heme + 2 H+ (R00310, EC 4.98.1.1). Catalysed by protoporphyrin/coproporphyrin ferrochelatase: hemH (JMB28_05705).

Lysine biosynthesis, DAP aminotransferase pathway, aspartate => lysine (module M00527, partly present)
(1) L-Aspartate <=> 4-Phospho-L-aspartate. Reaction R00480 (JMB28_07700, JMB28_08090), as in step 1 of module M00018.
(2) 4-Phospho-L-aspartate <=> L-Aspartate 4-semialdehyde. Reaction R02291 (JMB28_07695), as in step 2 of module M00018.
(3) L-Aspartate 4-semialdehyde <=> (2S,4S)-4-Hydroxy-2,3,4,5-tetrahydrodipicolinate. L-Aspartate 4-semialdehyde + Pyruvate <=> (2S,4S)-4-Hydroxy-2,3,4,5-tetrahydrodipicolinate + H2O (R10147, EC 4.3.3.7). Catalysed by 4-hydroxy-tetrahydrodipicolinate synthase: JMB28_07690.
(4) (2S,4S)-4-Hydroxy-2,3,4,5-tetrahydrodipicolinate <=> 2,3,4,5-Tetrahydrodipicolinate. 2,3,4,5-Tetrahydrodipicolinate + NAD+ + H2O <=> (2S,4S)-4-Hydroxy-2,3,4,5-tetrahydrodipicolinate + NADH + H+ (R04198, EC 1.17.1.8). Catalysed by 4-hydroxy-tetrahydrodipicolinate reductase: JMB28_07685. Alternatively: 2,3,4,5-Tetrahydrodipicolinate + NADP+ + H2O <=> (2S,4S)-4-Hydroxy-2,3,4,5-tetrahydrodipicolinate + NADPH + H+ (R04199, EC 1.17.1.8). Catalysed by 4-hydroxy-tetrahydrodipicolinate reductase: JMB28_07685.
(5) 2,3,4,5-Tetrahydrodipicolinate <=> LL-2,6-Diaminoheptanedioate. Reaction R07613.
(6) LL-2,6-Diaminoheptanedioate <=> meso-2,6-Diaminoheptanedioate. Reaction R02735.
(7) meso-2,6-Diaminoheptanedioate <=> L-Lysine. meso-2,6-Diaminoheptanedioate <=> L-Lysine + CO2 (R00451, EC 4.1.1.20). Catalysed by diaminopimelate decarboxylase: lysA (JMB28_07665).

C5 isoprenoid biosynthesis, mevalonate pathway (module M00095, partly present)
(1) Acetyl-CoA <=> Acetoacetyl-CoA. 2 Acetyl-CoA <=> CoA + Acetoacetyl-CoA (R00238, EC 2.3.1.16, 2.3.1.9). Catalysed by acetyl-CoA C-acetyltransferase: JMB28_02280, JMB28_11535; acetyl-CoA acyltransferase: JMB28_13430.
(2) Acetoacetyl-CoA + Acetyl-CoA <=> (S)-3-Hydroxy-3-methylglutaryl-CoA. (S)-3-Hydroxy-3-methylglutaryl-CoA + CoA <=> Acetyl-CoA + H2O + Acetoacetyl-CoA (R01978, EC 2.3.3.10). Catalysed by hydroxymethylglutaryl-CoA synthase: JMB28_02275.
(3) (S)-3-Hydroxy-3-methylglutaryl-CoA <=> (R)-Mevalonate. Reaction R02082.
(4) (R)-Mevalonate <=> (R)-5-Phosphomevalonate. ATP + (R)-Mevalonate <=> ADP + (R)-5-Phosphomevalonate (R02245, EC 2.7.1.36). Catalysed by mevalonate kinase: mvk (JMB28_11455).
(5) (R)-5-Phosphomevalonate <=> (R)-5-Diphosphomevalonate. ATP + (R)-5-Phosphomevalonate <=> ADP + (R)-5-Diphosphomevalonate (R03245, EC 2.7.4.2). Catalysed by phosphomevalonate kinase: JMB28_11445.
(6) (R)-5-Diphosphomevalonate <=> Isopentenyl diphosphate. ATP + (R)-5-Diphosphomevalonate <=> ADP + Orthophosphate + Isopentenyl diphosphate + CO2 (R01121, EC 4.1.1.33). Catalysed by diphosphomevalonate decarboxylase: mvaD (JMB28_11450).
(7) Isopentenyl diphosphate <=> Dimethylallyl diphosphate (R01123, EC 5.3.3.2). Catalysed by isopentenyl-diphosphate Delta-isomerase: JMB28_03450.

Ornithine-ammonia cycle (module M00978, partly present)
(1) Ammonia <=> L-Glutamine. ATP + L-Glutamate + Ammonia <=> ADP + Orthophosphate + L-Glutamine (R00253, EC 6.3.1.2). Catalysed by glutamine synthetase: JMB28_01035, glnA (JMB28_08160).
(2) L-Glutamine <=> Carbamoyl phosphate. 2 ATP + L-Glutamine + HCO3- + H2O <=> 2 ADP + Orthophosphate + L-Glutamate + Carbamoyl phosphate (R00575, EC 6.3.5.5). Catalysed by carbamoyl-phosphate synthase large subunit: carB (JMB28_08760); carbamoyl-phosphate synthase small subunit: carA (JMB28_08765).
(3) Carbamoyl phosphate <=> L-Citrulline. Carbamoyl phosphate + L-Ornithine <=> Orthophosphate + L-Citrulline (R01398, EC 2.1.3.3). Catalysed by ornithine carbamoyltransferase: argF (JMB28_01785).
(4) L-Citrulline <=> N-(L-Arginino)succinate. ATP + L-Citrulline + L-Aspartate <=> AMP + Diphosphate + N-(L-Arginino)succinate (R01954, EC 6.3.4.5). Catalysed by argininosuccinate synthase: JMB28_09845.
(5) N-(L-Arginino)succinate <=> L-Arginine. N-(L-Arginino)succinate <=> Fumarate + L-Arginine (R01086, EC 4.3.2.1). Catalysed by argininosuccinate lyase: argH (JMB28_09850).
(6) L-Arginine <=> CO2 + Ammonia. Reaction R13308.

Glyoxylate cycle (module M00012, partly present)
(1) Acetyl-CoA + Oxaloacetate <=> Citrate. Citrate + CoA <=> Acetyl-CoA + H2O + Oxaloacetate (R00351, EC 2.3.3.1, 2.3.3.5). Catalysed by citrate synthase: JMB28_06275.
(2) Citrate <=> cis-Aconitate. Citrate <=> cis-Aconitate + H2O (R01325, EC 4.2.1.3). Catalysed by aconitate hydratase: acnA (JMB28_07970).
(3) cis-Aconitate <=> Isocitrate. Isocitrate <=> cis-Aconitate + H2O (R01900, EC 4.2.1.3). Catalysed by aconitate hydratase: acnA.
(4) Isocitrate <=> Glyoxylate. Reaction R00479.
(5) Acetyl-CoA + Glyoxylate => (S)-Malate. Reaction R00472 or R00473 then R10612.
(6) (S)-Malate <=> Oxaloacetate. (S)-Malate + NAD+ <=> Oxaloacetate + NADH + H+ (R00342, EC 1.1.1.37). Catalysed by malate dehydrogenase: mdh (JMB28_10930).

Phenylalanine biosynthesis, chorismate => phenylpyruvate => phenylalanine (module M00024, partly present)
(1) Chorismate <=> Prephenate (R01715, EC 5.4.99.5). Catalysed by chorismate mutase: JMB28_06495; 3-deoxy-7-phosphoheptulonate synthase / chorismate mutase: JMB28_06055.
(2) Prephenate <=> Phenylpyruvate. Prephenate <=> Phenylpyruvate + H2O + CO2 (R01373, EC 4.2.1.51). Catalysed by prephenate dehydratase: JMB28_05095.
(3) Phenylpyruvate <=> L-Phenylalanine. L-Phenylalanine + 2-Oxoglutarate <=> Phenylpyruvate + L-Glutamate (R00694, EC 2.6.1.9). Catalysed by histidinol-phosphate aminotransferase: JMB28_02795, hisC.

Further reactions
* Presqualene diphosphate <=> Squalene. Presqualene diphosphate + NADPH + H+ <=> Diphosphate + Squalene + NADP+ (R02872, EC 2.5.1.21). Catalysed by farnesyl-diphosphate farnesyltransferase: JMB28_06430.
* 3-Oxo-OPC8-CoA <=> OPC6-CoA. OPC6-CoA + Acetyl-CoA <=> CoA + 3-Oxo-OPC8-CoA (R07891, EC 2.3.1.16). Catalysed by acetyl-CoA acyltransferase: JMB28_13430.
* 3-Oxo-OPC6-CoA <=> OPC4-CoA. OPC4-CoA + Acetyl-CoA <=> CoA + 3-Oxo-OPC6-CoA (R07895, EC 2.3.1.16). Catalysed by acetyl-CoA acyltransferase: JMB28_13430.
* 3-Oxo-OPC4-CoA <=> (+)-7-Isojasmonic acid CoA. (+)-7-Isojasmonic acid CoA + Acetyl-CoA <=> CoA + 3-Oxo-OPC4-CoA (R07899, EC 2.3.1.16). Catalysed by acetyl-CoA acyltransferase: JMB28_13430.
* (S)-3-Hydroxy-3-methylglutaryl-CoA <=> (R)-Mevalonate. (R)-Mevalonate + CoA + 2 NAD+ <=> (S)-3-Hydroxy-3-methylglutaryl-CoA + 2 NADH + 2 H+ (R02081, EC 1.1.1.88). Catalysed by hydroxymethylglutaryl-CoA reductase: JMB28_02285.
* 2-Phosphoglycolate <=> Glycolate. 2-Phosphoglycolate + H2O <=> Glycolate + Orthophosphate (R01334, EC 3.1.3.18). Catalysed by phosphoglycolate phosphatase: JMB28_11670.
* Hydrogen peroxide <=> Oxygen. 2 Hydrogen peroxide <=> Oxygen + 2 H2O (R00009, EC 1.11.1.6). Catalysed by catalase: JMB28_08050, JMB28_12735, JMB28_12885.
* Glycine <=> L-Serine. 5,10-Methylenetetrahydrofolate + Glycine + H2O <=> Tetrahydrofolate + L-Serine (R00945, EC 2.1.2.1). Catalysed by glycine hydroxymethyltransferase: JMB28_04570.
* Hydroxypyruvate <=> D-Glycerate. D-Glycerate + NAD+ <=> Hydroxypyruvate + NADH + H+ (R01388, EC 1.1.1.26). Catalysed by glyoxylate reductase: JMB28_10000.
* Glycine <=> Ammonia. Glycine + Tetrahydrofolate + NAD+ <=> 5,10-Methylenetetrahydrofolate + Ammonia + CO2 + NADH + H+ (R01221, EC 1.4.1.27). Catalysed by glycine cleavage system P protein (glycine dehydrogenase) subunit 1: gcvPA (JMB28_07005); glycine cleavage system P protein (glycine dehydrogenase) subunit 2: gcvPB (JMB28_07010); dihydrolipoyl dehydrogenase: lpdA (JMB28_07100), lpdA (JMB28_09200); glycine cleavage system T protein (aminomethyltransferase): gcvT (JMB28_07000); glycine cleavage system H protein: gcvH (JMB28_10195).
* 2-Methoxy-6-all-trans-polyprenyl-1,4-benzoquinol <=> 5-Methoxy-2-methyl-3-(all-trans-polyprenyl)benzene-1,4-diol. S-Adenosyl-L-methionine + 2-Methoxy-6-all-trans-polyprenyl-1,4-benzoquinol <=> S-Adenosyl-L-homocysteine + 5-Methoxy-2-methyl-3-(all-trans-polyprenyl)benzene-1,4-diol (R09737, EC 2.1.1.201). Catalysed by demethylmenaquinone methyltransferase / 2-methoxy-6-polyprenyl-1,4-benzoquinol methylase: JMB28_07295.
* D-Fructose 6-phosphate <=> D-Mannose 6-phosphate. D-Mannose 6-phosphate <=> D-Fructose 6-phosphate (R00772, EC 5.3.1.8). Catalysed by mannose-6-phosphate isomerase: manA (JMB28_01905), JMB28_04405.
* 4-(Cytidine 5'-diphospho)-2-C-methyl-D-erythritol <=> 2-Phospho-4-(cytidine 5'-diphospho)-2-C-methyl-D-erythritol. 4-(Cytidine 5'-diphospho)-2-C-methyl-D-erythritol + ATP <=> 2-Phospho-4-(cytidine 5'-diphospho)-2-C-methyl-D-erythritol + ADP (R05634, EC 2.7.1.148). Catalysed by 4-diphosphocytidyl-2-C-methyl-D-erythritol kinase: JMB28_12365.
* Indoleglycerol phosphate <=> Indole. Indoleglycerol phosphate <=> Indole + D-Glyceraldehyde 3-phosphate (R02340, EC 4.2.1.20). Catalysed by tryptophan synthase alpha chain: JMB28_07780; tryptophan synthase beta chain: trpB.
* L-Methionine <=> S-Adenosyl-L-methionine. Orthophosphate + Diphosphate + S-Adenosyl-L-methionine <=> ATP + L-Methionine + H2O (R00177, EC 2.5.1.6). Catalysed by S-adenosylmethionine synthetase: JMB28_05825.
* Fe-coproporphyrin III <=> Heme. Fe-coproporphyrin III + 2 Hydrogen peroxide <=> Heme + 2 CO2 + 4 H2O (R11522, EC 1.3.98.5). Catalysed by hydrogen peroxide-dependent heme synthase: JMB28_11470.
* L-Arogenate <=> L-Phenylalanine. L-Arogenate <=> L-Phenylalanine + H2O + CO2 (R00691, EC 4.2.1.51). Catalysed by prephenate dehydratase: JMB28_05095.
* trans,trans-Farnesyl diphosphate <=> di-trans,poly-cis-Undecaprenyl diphosphate. trans,trans-Farnesyl diphosphate + 8 Isopentenyl diphosphate <=> di-trans,poly-cis-Undecaprenyl diphosphate + 8 Diphosphate (R06447, EC 2.5.1.31). Catalysed by undecaprenyl diphosphate synthase: JMB28_08435.
* trans,trans-Farnesyl diphosphate <=> all-trans-Heptaprenyl diphosphate. trans,trans-Farnesyl diphosphate + 4 Isopentenyl diphosphate <=> all-trans-Heptaprenyl diphosphate + 4 Diphosphate (R09247, EC 2.5.1.30). Catalysed by heptaprenyl diphosphate synthase component 1: JMB28_07290; heptaprenyl diphosphate synthase component 2: JMB28_07300.
* Acyl-carrier protein + Malonyl-CoA <=> Malonyl-[acyl-carrier protein]. Malonyl-CoA + Acyl-carrier protein <=> CoA + Malonyl-[acyl-carrier protein] (R01626, EC 2.3.1.39). Catalysed by [acyl-carrier-protein] S-malonyltransferase: fabD (JMB28_08590).
